Transport in an organism or community that the file does not name
Subsystem of SRR9206290.asm1 (Gibbons-Lab/2021_microbiome_course_data), a genome-scale metabolic model of an organism or community that the file does not name. It holds 138 reactions and 91 genes.
The model file names no subsystems; reactions are grouped by the subsystem or pathway that their identifiers have in BiGG, VMH, KEGG or MetaCyc, so a group may be only a fragment of its pathway.

- 2-Phosphoglycolate [extracellular space] + H+ [extracellular space] ⇌ 2-Phosphoglycolate [cytosol] + H+ [cytosol]. 2 Phosphoglycolate transport inout via proton symport, no gene assigned.
- 3 AMP [extracellular space] + H+ [extracellular space] → 3 AMP [cytosol] + H+ [cytosol]. 3  AMP transport inout via proton symport, no gene assigned.
- 3 CMP [extracellular space] + H+ [extracellular space] → 3 CMP [cytosol] + H+ [cytosol]. 3  CMP transport in via proton symport, no gene assigned.
- 3 methylbutanoic acid [cytosol] + H+ [cytosol] ⇌ 3 methylbutanoic acid [extracellular space] + H+ [extracellular space]. 3 methylbutanoic acid transport H symport, no gene assigned.
- 3 UMP [extracellular space] + H+ [extracellular space] → 3 UMP [cytosol] + H+ [cytosol]. 3  UMP transport in via proton symport, no gene assigned.
- 4-Hydroxy-benzyl alcohol [extracellular space] ⇌ 4-Hydroxy-benzyl alcohol [cytosol]. MNXR68734, no gene assigned.
- Trans 4 Hydroxy L proline [extracellular space] ⇌ Trans 4 Hydroxy L proline [cytosol]. Trans-4-Hydroxy-L-proline transport (transport mechanism unknown - evidence from biolog data), no gene assigned.
- 5-Methylthio-D-ribose [extracellular space] + H+ [extracellular space] → 5-Methylthio-D-ribose [cytosol] + H+ [cytosol]. 5 Methylthio D ribose transport inout via proton symport, no gene assigned.
- L-Alanine [extracellular space] + ATP [cytosol] + H2O [cytosol] → ADP [cytosol] + L-Alanine [cytosol] + H+ [cytosol] + Phosphate [cytosol]. L-alanine transport via ABC system, encoded by k141_23_14 or k141_37_6 or k141_46_138 or k141_98_61.
- L-Arabinose [extracellular space] + H+ [extracellular space] → L-Arabinose [cytosol] + H+ [cytosol]. L-arabinose transport via proton symport, encoded by k141_106_132.
- L-Asparagine [extracellular space] + H+ [extracellular space] → L-Asparagine [cytosol] + H+ [cytosol]. L asparagine reversible transport via proton symport, encoded by k141_14_7.
- Arsenite [cytosol] ⇌ Arsenite [extracellular space]. Arsenite transport via diffusion (extracellular to cytoplasm), no gene assigned.
- L-Aspartate [extracellular space] + ATP [cytosol] + H2O [cytosol] → ADP [cytosol] + L-Aspartate [cytosol] + H+ [cytosol] + Phosphate [cytosol]. L-aspartate transport via ABC system (EC 3.6.3.21), encoded by k141_23_14 or k141_28_8 or k141_37_8 or k141_46_138 or k141_98_61.
- L-Aspartate [extracellular space] + H+ [extracellular space] → L-Aspartate [cytosol] + H+ [cytosol]. L aspartate reversible transport via proton symport, encoded by k141_14_7.
- ATP [cytosol] + Biotin [extracellular space] + H2O [cytosol] → ADP [cytosol] + Biotin [cytosol] + H+ [cytosol] + Phosphate [cytosol]. Biotin ABC transporter, encoded by k141_32_1.
- ATP [cytosol] + Calcium [cytosol] + H2O [cytosol] → ADP [cytosol] + Calcium [extracellular space] + H+ [cytosol] + Phosphate [cytosol]. Calcium efflux  via ABC system (EC 3.6.3.8), encoded by k141_22_26.
- 2 Ferrocytochrome c C42H53FeN8O6S2 [cytosol] + Hydrogen peroxide [periplasm] → 2 Ferricytochrome c C42H52FeN8O6S2 [cytosol] + 2 H2O [periplasm]. Cytochrome c peroxidase, encoded by k141_9_50.
- ATP [cytosol] + Cadmium [cytosol] + H2O [cytosol] → ADP [cytosol] + Cadmium [extracellular space] + H+ [cytosol] + Phosphate [cytosol]. Cadmium transport out via ABC system (EC 3.6.3.3, 3.6.3.46), encoded by k141_86_3.
- ATP [cytosol] + Choline [extracellular space] + H2O [cytosol] → ADP [cytosol] + Choline [cytosol] + H+ [cytosol] + Phosphate [cytosol]. Choline transport via ABC system, encoded by k141_48_5 or (k141_48_5 and k141_50_135).
- ATP [cytosol] + Choline sulfate [extracellular space] + H2O [cytosol] → ADP [cytosol] + Choline sulfate [cytosol] + H+ [cytosol] + Phosphate [cytosol]. Choline sulfate transport in via ABC system, encoded by k141_48_5.
- ATP [cytosol] + Chsterol c [extracellular space] + H2O [cytosol] → ADP [cytosol] + Chsterol c [cytosol] + H+ [cytosol] + Phosphate [cytosol]. MNXR1163, encoded by k141_37_7.
- CoA [extracellular space] ⇌ CoA [cytosol]. COAt, no gene assigned.
- ATP [cytosol] + L-Carnitine [extracellular space] + H2O [cytosol] → ADP [cytosol] + L-Carnitine [cytosol] + H+ [cytosol] + Phosphate [cytosol]. L-carnitine transport via ABC system, encoded by k141_48_5.
- ATP [cytosol] + L-Cysteine [extracellular space] + H2O [cytosol] → ADP [cytosol] + L-Cysteine [cytosol] + H+ [cytosol] + Phosphate [cytosol]. L-cysteine transport via ABC system (EC 3.6.3.21), encoded by k141_23_14 or k141_46_138 or k141_98_61.
- Chloride [extracellular space] ⇌ Chloride [cytosol]. Major Facilitator(MFS) TCDB:2.A.1.14.6, encoded by k141_37_109.
- D-Alanine [extracellular space] + H+ [extracellular space] → D-Alanine [cytosol] + H+ [cytosol]. D-alanine transport via proton symport, encoded by k141_106_39.
- Dodecanoate (n-C12:0) [periplasm] + H+ [periplasm] → Dodecanoate (n-C12:0) [cytosol] + H+ [cytosol]. Dodecanoate transport via proton symport, no gene assigned.
- 5'-deoxyribose [cytosol] → 5'-deoxyribose [extracellular space]. 5-Deoxy-D-ribose transport by diffusion, no gene assigned.
- H+ [extracellular space] + D-Serine [extracellular space] → H+ [cytosol] + D-Serine [cytosol]. D-serine transport via proton symport, encoded by k141_106_39.
- 1-deoxy-D-xylulose [extracellular space] ⇌ 1-deoxy-D-xylulose [periplasm]. 1-deoxy-d-xyluose transport, no gene assigned.
- ATP [cytosol] + Fe2+ [extracellular space] + H2O [cytosol] → ADP [cytosol] + Fe2+ [cytosol] + H+ [cytosol] + Phosphate [cytosol]. Iron (II) transport via ABC system, encoded by k141_105_2 or k141_121_130 or k141_70_36 or k141_70_37 or (k141_70_36 and k141_76_8).
- ATP [cytosol] + Iron (Fe3+) [extracellular space] + H2O [cytosol] → ADP [cytosol] + Iron (Fe3+) [cytosol] + H+ [cytosol] + Phosphate [cytosol]. Iron (III) transport via ABC system (EC 3.6.3.30), encoded by k141_32_16 or k141_43_20 or k141_70_36 or k141_70_37 or k141_76_9 or (k141_43_20 and k141_70_37) or (k141_70_36 and k141_70_37) or (k141_70_37 and k141_76_9).
- ATP [cytosol] + 2 Citrate [extracellular space] + Iron (Fe3+) [extracellular space] + H2O [cytosol] → ADP [cytosol] + 2 Citrate [cytosol] + Iron (Fe3+) [cytosol] + H+ [cytosol] + Phosphate [cytosol]. Iron  III  dicitrate transport via ABC system, encoded by k141_15_34 or k141_43_20 or k141_50_90 or k141_70_36 or (k141_43_20 and k141_76_8) or (k141_70_36 and k141_76_8).
- D-Fructose [periplasm] + H+ [periplasm] → D-Fructose [cytosol] + H+ [cytosol]. D-fructose transport in via proton symport (periplasm), encoded by k141_46_435.
- D-Galactonate [extracellular space] + H+ [extracellular space] → D-Galactonate [cytosol] + H+ [cytosol]. D-galactonate transport via proton symport, reversible, encoded by k141_95_156.
- D Galactarate [extracellular space] + H+ [extracellular space] → D Galactarate [cytosol] + H+ [cytosol]. Galactarate transport in via proton symport, no gene assigned.
- Galactitol [extracellular space] + Phosphoenolpyruvate [cytosol] → Galactitol 1-phosphate [cytosol] + Pyruvate [cytosol]. Galactitol transport via PEP:Pyr PTS, encoded by k141_133_54.
- D-Galactose [extracellular space] + Phosphoenolpyruvate [cytosol] ⇌ D-Galactose 6-phosphate [cytosol] + Pyruvate [cytosol]. Galactose transport via PTS, no gene assigned.
- D-Galacturonate [extracellular space] + H+ [extracellular space] → D-Galacturonate [cytosol] + H+ [cytosol]. D-galacturonate transport via proton symport, reversible, encoded by k141_133_51.
- D-Galactose [extracellular space] + H+ [extracellular space] → D-Galactose [cytosol] + H+ [cytosol]. D galactose transport in via proton symport, encoded by k141_106_132 or k141_98_83 or k141_98_94.
- D Gluconate [extracellular space] + H+ [extracellular space] → D Gluconate [cytosol] + H+ [cytosol]. D gluconate transport via proton symport, no gene assigned.
- D-Glucuronate [extracellular space] + H+ [extracellular space] → D-Glucuronate [cytosol] + H+ [cytosol]. D-glucuronate transport via proton symport, reversible, encoded by k141_133_51.
- ATP [cytosol] + L-Glutamine [extracellular space] + H2O [cytosol] → ADP [cytosol] + L-Glutamine [cytosol] + H+ [cytosol] + Phosphate [cytosol]. L-glutamine transport via ABC system (EC 3.6.3.21), encoded by k141_116_113 or k141_23_14 or k141_28_8 or k141_46_138 or k141_50_43 or k141_98_61.
- ATP [cytosol] + Beta-1,3/1,4-glucan (Barley, n=6, Glc beta1->3,4 Glc) [extracellular space] + H2O [cytosol] → ADP [cytosol] + Beta-1,3/1,4-glucan (Barley, n=6, Glc beta1->3,4 Glc) [cytosol] + H+ [cytosol] + Phosphate [cytosol]. Glucan transport via ATP transporter, no gene assigned.
- ATP [cytosol] + Beta-1,3/1,4-glucan (Barley, n=4, Glc beta1->3,4 Glc) [extracellular space] + H2O [cytosol] → ADP [cytosol] + Beta-1,3/1,4-glucan (Barley, n=4, Glc beta1->3,4 Glc) [cytosol] + H+ [cytosol] + Phosphate [cytosol]. Glucan transport via ATP transporter, no gene assigned.
- ATP [cytosol] + L-Glutamate [extracellular space] + H2O [cytosol] → ADP [cytosol] + L-Glutamate [cytosol] + H+ [cytosol] + Phosphate [cytosol]. L-glutamate transport via ABC system (EC 3.6.3.21), encoded by k141_23_14 or k141_28_8 or k141_37_8 or k141_46_138 or k141_98_61.
- ATP [cytosol] + Glycine betaine [extracellular space] + H2O [cytosol] → ADP [cytosol] + Glycine betaine [cytosol] + H+ [cytosol] + Phosphate [cytosol]. Glycine betaine transport via ABC system, encoded by k141_48_5 or (k141_48_5 and k141_48_6) or (k141_48_5 and k141_50_135) or (k141_48_5 and k141_48_6 and k141_48_7).
- Glycerol 3-phosphate [extracellular space] + Phosphate [cytosol] → Glycerol 3-phosphate [cytosol] + Phosphate [extracellular space]. Glycerol-3-phosphate : phosphate antiporter, encoded by k141_95_156.
- ATP [cytosol] + Glycine [periplasm] + H2O [cytosol] → ADP [cytosol] + Glycine [cytosol] + H+ [cytosol] + Phosphate [cytosol]. Glycine transport via ABC system, encoded by k141_28_8 or k141_37_298.
- ATP [cytosol] + Reduced glutathione [extracellular space] + H2O [cytosol] → ADP [cytosol] + Reduced glutathione [cytosol] + H+ [cytosol] + Phosphate [cytosol]. Glutathione transport, encoded by k141_28_8 or k141_98_61.
- Hydrogen sulfide [cytosol] ⇌ Hydrogen sulfide [extracellular space]. H2s transport (diffusion), spontaneous (no gene).
- ATP [cytosol] + H2O [cytosol] + Bicarbonate [extracellular space] → ADP [cytosol] + H+ [cytosol] + Bicarbonate [cytosol] + Phosphate [cytosol]. Bicarbonate transport via ABC, encoded by k141_50_30.
- ATP [cytosol] + H2O [cytosol] + Protoheme [extracellular space] → ADP [cytosol] + H+ [cytosol] + Protoheme [cytosol] + Phosphate [cytosol]. Heme transport via ABC system (EC 3.6.3.41), encoded by k141_76_8.
- 3-[(3aS,4S,5R,7aS)-5-hydroxy-7a-methyl-1-oxo-octahydro-1H-indene-4-carboxylate [extracellular space] ⇌ 3-[(3aS,4S,5R,7aS)-5-hydroxy-7a-methyl-1-oxo-octahydro-1H-indene-4-carboxylate [cytosol]. THIA Transport, no gene assigned.
- ATP [cytosol] + H2O [cytosol] + L-Histidine [extracellular space] → ADP [cytosol] + H+ [cytosol] + L-Histidine [cytosol] + Phosphate [cytosol]. L-histidine transport via ABC system (EC 3.6.3.21), encoded by k141_23_14 or k141_37_8 or k141_46_138 or k141_98_61.
- 4-Amino-5-hydroxymethyl-2-methylpyrimidine [extracellular space] + ATP [cytosol] + H2O [cytosol] → 4-Amino-5-hydroxymethyl-2-methylpyrimidine [cytosol] + ADP [cytosol] + H+ [cytosol] + Phosphate [cytosol]. Hydroxymethl pyrimidine phosphate ABC transport, encoded by k141_109_7.
- Sodium [extracellular space] + Succinate [extracellular space] → Sodium [cytosol] + Succinate [cytosol]. Na+/succinate symporter, encoded by k141_71_3.
- 4-Hydroxyphenylacetate [extracellular space] + H+ [extracellular space] → 4-Hydroxyphenylacetate [cytosol] + H+ [cytosol]. Ydroxyphenylacetate transport in via proton symporter, no gene assigned.
- ATP [cytosol] + H2O [cytosol] + L-Isoleucine [extracellular space] → ADP [cytosol] + H+ [cytosol] + L-Isoleucine [cytosol] + Phosphate [cytosol]. L-isoleucine transport via ABC system, encoded by k141_23_14 or k141_37_6 or k141_46_138 or k141_98_61.
- ATP [cytosol] + H2O [cytosol] + Myo-Inositol [extracellular space] → ADP [cytosol] + H+ [cytosol] + Myo-Inositol [cytosol] + Phosphate [cytosol]. Inositol transport in via ABC transport, encoded by k141_46_90.
- H+ [extracellular space] + Myo-Inositol [extracellular space] → H+ [cytosol] + Myo-Inositol [cytosol]. Inositol transport in via proton symport, encoded by k141_106_132 or k141_40_38.
- L-Cysteate [extracellular space] + ATP [cytosol] + H2O [cytosol] → L-Cysteate [cytosol] + ADP [cytosol] + H+ [cytosol] + Phosphate [cytosol]. Cysteate transport via ABC system, encoded by k141_37_245.
- ATP [cytosol] + H2O [cytosol] + L-Leucine [extracellular space] → ADP [cytosol] + H+ [cytosol] + L-Leucine [cytosol] + Phosphate [cytosol]. L-leucine transport via ABC system, encoded by k141_23_14 or k141_37_6 or k141_46_138 or k141_98_61.
- H+ [extracellular space] + Lipoate [extracellular space] → H+ [cytosol] + Lipoate [cytosol]. Lipoate transport via proton symport, encoded by k141_23_28.
- ATP [cytosol] + H2O [cytosol] + Laminaribiose [extracellular space] → ADP [cytosol] + H+ [cytosol] + Laminaribiose [cytosol] + Phosphate [cytosol]. Laminoribiose transport via ABC-transporter, no gene assigned.
- D-Malate [extracellular space] ⇌ D-Malate [cytosol]. D-Malate transport (transport mechanism unknown - evidence from biolog data), no gene assigned.
- H+ [extracellular space] + L-Malate [extracellular space] → H+ [cytosol] + L-Malate [cytosol]. L malate reversible transport via proton symport, encoded by k141_14_7.
- L-Malate [extracellular space] + Sodium [extracellular space] → L-Malate [cytosol] + Sodium [cytosol]. Namalate symporter, encoded by k141_71_3.
- ATP [cytosol] + H2O [cytosol] + Mannotetraose [extracellular space] → ADP [cytosol] + H+ [cytosol] + Mannotetraose [cytosol] + Phosphate [cytosol]. Mannotetraose transport via ABC transporter, no gene assigned.
- ATP [cytosol] + H2O [cytosol] + L methionine R oxide [extracellular space] → ADP [cytosol] + H+ [cytosol] + L methionine R oxide [cytosol] + Phosphate [cytosol]. L methionine R oxide transport via ABC system, encoded by k141_113_7 or k141_48_5.
- ATP [cytosol] + H2O [cytosol] + L Methionine S oxide [extracellular space] → ADP [cytosol] + H+ [cytosol] + L Methionine S oxide [cytosol] + Phosphate [cytosol]. L methionine S oxide transport via ABC system, encoded by k141_113_7 or k141_48_5.
- ATP [cytosol] + H2O [cytosol] + L-Methionine [extracellular space] → ADP [cytosol] + H+ [cytosol] + L-Methionine [cytosol] + Phosphate [cytosol]. L-methionine transport via ABC system, encoded by k141_113_7 or k141_124_24 or k141_23_14 or k141_46_138 or k141_48_5 or k141_50_135 or k141_98_61.
- Fumarate [extracellular space] + Sodium [extracellular space] → Fumarate [cytosol] + Sodium [cytosol]. Na+/fumarate symporter, encoded by k141_71_3.
- ATP [cytosol] + H2O [cytosol] + Methanesulfonate [extracellular space] → ADP [cytosol] + H+ [cytosol] + Methanesulfonate [cytosol] + Phosphate [cytosol]. Methanesulfonate transport via ABC system, encoded by k141_37_245.
- 4 H+ [cytosol] + Sodium [cytosol] + NADH [cytosol] + Ubiquinone-8 [cytosol] → 3 H+ [periplasm] + Sodium [periplasm] + NAD+ [cytosol] + Ubiquinol-8 [cytosol]. NADH: quinone oxidoreductas, NQR-type, encoded by k141_37_210 and k141_37_211 and k141_37_212 and k141_37_214.
- Potassium [periplasm] + Sodium [periplasm] → Potassium [cytosol] + Sodium [cytosol]. Potassium/sodium symport system (periplasm), encoded by k141_128_3.
- Potassium [extracellular space] ⇌ Potassium [cytosol]. Potassium transport via uniport (facilitated diffusion), encoded by k141_106_28.
- Potassium [cytosol] + Sodium [extracellular space] → Potassium [extracellular space] + Sodium [cytosol]. NAKtr, encoded by k141_119_7.
- ATP [cytosol] + H2O [cytosol] + Potassium [extracellular space] → ADP [cytosol] + H+ [cytosol] + Potassium [cytosol] + Phosphate [cytosol]. Potassium ABC transporter (EC 3.6.3.10, 3.6.3.12), encoded by k141_40_18 or k141_51_1 or k141_51_2 or (k141_51_1 and k141_51_2) or (k141_51_1 and k141_51_2 and k141_51_3).
- 2 H+ [extracellular space] + Sodium [cytosol] → 2 H+ [cytosol] + Sodium [extracellular space]. Sodium proton antiporter (H:NA is 2), encoded by k141_133_6 or k141_94_21 or (k141_94_21 and k141_95_107).
- H+ [periplasm] + Ammonium [periplasm] → H+ [cytosol] + Ammonium [cytosol]. Ammonia ireversible transport (periplasm), encoded by k141_71_8.
- Oxalate [extracellular space] ⇌ Oxalate [cytosol]. OXAt_1, no gene assigned.
- Pimelate [extracellular space] → Pimelate [cytosol]. PIMEtr, no gene assigned.
- ATP [cytosol] + H2O [cytosol] + Phosphate [extracellular space] → ADP [cytosol] + H+ [cytosol] + 2 Phosphate [cytosol]. Phosphate transport via ABC system (EC 3.6.3.27), encoded by k141_128_34 or k141_87_14 or k141_87_15 or k141_87_16 or k141_87_17 or (k141_87_14 and k141_87_15) or (k141_87_14 and k141_87_16) or (k141_87_14 and k141_87_15 and k141_87_16) or (k141_87_14 and k141_87_15 and k141_87_17) or (k141_87_14 and k141_87_16 and k141_87_17) or (k141_87_14 and k141_87_15 and k141_87_16 and k141_87_17).
- 3 Sodium [extracellular space] + Phosphate [extracellular space] → 3 Sodium [cytosol] + Phosphate [cytosol]. Phosphate transport in/out via three Na+ symporter, encoded by k141_22_13.
- H2O [cytosol] + Sodium [cytosol] + Diphosphate [cytosol] → H+ [cytosol] + Sodium [extracellular space] + 2 Phosphate [cytosol]. Inorganic diphosphatase (sodium translocation), encoded by k141_113_2.
- ATP [cytosol] + H2O [cytosol] + Diphosphate [extracellular space] → ADP [cytosol] + H+ [cytosol] + Phosphate [cytosol] + Diphosphate [cytosol]. Diphosphate transport in via ABC system, encoded by k141_87_14 and k141_87_16 and k141_87_17.
- H+ [extracellular space] + Diphosphate [extracellular space] → H+ [cytosol] + Diphosphate [cytosol]. Diphosphate transporter,, encoded by k141_128_34.
- ATP [cytosol] + H2O [cytosol] + L-Proline [extracellular space] → ADP [cytosol] + H+ [cytosol] + Phosphate [cytosol] + L-Proline [cytosol]. L-proline transport via ABC system, encoded by k141_23_14 or k141_46_138 or k141_98_61 or (k141_48_5 and k141_48_6) or (k141_48_5 and k141_48_6 and k141_48_7).
- ATP [cytosol] + H2O [cytosol] + Putrescine [extracellular space] → ADP [cytosol] + H+ [cytosol] + Phosphate [cytosol] + Putrescine [cytosol]. Putrescine transport via ABC system (EC 3.6.3.31), encoded by k141_32_16 or (k141_32_16 and k141_32_17) or (k141_32_16 and k141_32_18) or (k141_32_16 and k141_32_18 and k141_32_19) or (k141_32_16 and k141_32_17 and k141_32_18 and k141_32_19).
- Agmatine [periplasm] + Putrescine [cytosol] ⇌ Agmatine [cytosol] + Putrescine [periplasm]. Agmatine/putrescine antiporter (periplasm), no gene assigned.
- H+ [extracellular space] + Raffinose [extracellular space] → H+ [cytosol] + Raffinose [cytosol]. Raffinose transport in via proton symport, no gene assigned.
- H+ [extracellular space] + Riboflavin C17H20N4O6 [extracellular space] → H+ [cytosol] + Riboflavin C17H20N4O6 [cytosol]. Riboflavin transport in via proton symport, encoded by k141_32_1.
- Salicylate [extracellular space] ⇌ Salicylate [cytosol]. SALCt, no gene assigned.
- ATP [cytosol] + H2O [cytosol] + L-Serine [periplasm] → ADP [cytosol] + H+ [cytosol] + Phosphate [cytosol] + L-Serine [cytosol]. L-serine transport via ABC system (periplasm), encoded by k141_37_298.
- ATP [cytosol] + H2O [cytosol] + Iron bound extracellular staphyloferrin B [extracellular space] → ADP [cytosol] + Fe2+ [cytosol] + H+ [cytosol] + Phosphate [cytosol] + Staphyloferrin B [cytosol]. Siderophore Mediated Iron Acquisition: Staphyloferrin A transport via ABC, encoded by k141_70_36.
- Staphyloferrin B [cytosol] → Staphyloferrin B [extracellular space]. STFRNBt, no gene assigned.
- ATP [cytosol] + H2O [cytosol] + Iron bound extracellular staphyloferrin A [extracellular space] → ADP [cytosol] + Fe2+ [cytosol] + H+ [cytosol] + Phosphate [cytosol] + Staphyloferrin A [cytosol]. Siderophore Mediated Iron Acquisition: Staphyloferrin B transport via ABC, encoded by k141_70_36 and k141_76_8.
- ATP [cytosol] + H2O [cytosol] + Staphyloferrin A [cytosol] → ADP [cytosol] + H+ [cytosol] + Phosphate [cytosol] + Staphyloferrin A [extracellular space]. Siderophore Mediated Iron Acquisition: Staphyloferrin A export, encoded by k141_70_36.
- H+ [extracellular space] + Sulfate [extracellular space] → H+ [cytosol] + Sulfate [cytosol]. Sulfate transport in via proton symport, encoded by k141_66_67.
- ATP [cytosol] + H2O [cytosol] + Spermidine [extracellular space] → ADP [cytosol] + H+ [cytosol] + Phosphate [cytosol] + Spermidine [cytosol]. Spermidine transport via ABC system (EC 3.6.3.31), encoded by k141_32_16 or k141_32_18 or (k141_32_16 and k141_32_17) or (k141_32_16 and k141_32_18) or (k141_32_16 and k141_32_18 and k141_32_19) or (k141_32_16 and k141_32_17 and k141_32_18 and k141_32_19).
- ATP [cytosol] + H2O [cytosol] + Sulfate [extracellular space] → ADP [cytosol] + H+ [cytosol] + Phosphate [cytosol] + Sulfate [cytosol]. Sulfate transport via ABC system (EC 3.6.3.25), encoded by k141_37_8 or k141_66_67.
- Sulfur [extracellular space] ⇌ Sulfur [cytosol]. Sulfur diffusion, spontaneous (no gene).
- D-tartrate [extracellular space] ⇌ D-tartrate [cytosol]. D-tartrate transport (transport mechanism unknown - evidence from biolog data), no gene assigned.
- ATP [cytosol] + H2O [cytosol] + Taurine [extracellular space] → ADP [cytosol] + H+ [cytosol] + Phosphate [cytosol] + Taurine [cytosol]. Taurine transport via ABC system (EC 3.6.3.36), encoded by k141_124_32 or k141_37_245.
- ATP [cytosol] + H2O [cytosol] + Thiamin [extracellular space] → ADP [cytosol] + H+ [cytosol] + Phosphate [cytosol] + Thiamin [cytosol]. Thiamine transport via ABC system, encoded by k141_109_7.
- H+ [extracellular space] + Urate [extracellular space] → H+ [cytosol] + Urate [cytosol]. Urate permease, encoded by k141_106_42 or k141_116_121.
- H+ [extracellular space] + Uracil [extracellular space] → H+ [cytosol] + Uracil [cytosol]. Uracil transport in via proton symport, encoded by k141_106_42 or k141_116_121.
- ATP [cytosol] + H2O [cytosol] + L-Valine [extracellular space] → ADP [cytosol] + H+ [cytosol] + Phosphate [cytosol] + L-Valine [cytosol]. L-valine transport via ABC system, encoded by k141_23_14 or k141_37_6 or k141_46_138 or k141_98_61.
- H+ [extracellular space] + Xanthine [extracellular space] → H+ [cytosol] + Xanthine [cytosol]. Xanthine transport in via proton symport, encoded by k141_106_42 or k141_116_121.
- ATP [cytosol] + H2O [cytosol] + Xylotriose [extracellular space] → ADP [cytosol] + H+ [cytosol] + Phosphate [cytosol] + Xylotriose [cytosol]. Xylotriose ABC transport, encoded by k141_50_30.
- ATP [cytosol] + H2O [cytosol] + Xylan (4 backbone units, 1 glcur side chain) [extracellular space] → ADP [cytosol] + H+ [cytosol] + Phosphate [cytosol] + Xylan (4 backbone units, 1 glcur side chain) [cytosol]. Oligo-xylan ABC transport, encoded by k141_50_30.
- ATP [cytosol] + H2O [cytosol] + Xylobiose [extracellular space] → ADP [cytosol] + H+ [cytosol] + Phosphate [cytosol] + Xylobiose [cytosol]. Xylobiose ABC transport, encoded by k141_50_30.
- ATP [cytosol] + H2O [cytosol] + D-Xylose [extracellular space] → ADP [cytosol] + H+ [cytosol] + Phosphate [cytosol] + D-Xylose [cytosol]. D-xylose transport via ABC system, encoded by k141_50_30 or k141_71_27.
- H+ [extracellular space] + D-Xylose [extracellular space] → H+ [cytosol] + D-Xylose [cytosol]. D-xylose transport in via proton symport, encoded by k141_106_132 or k141_98_94.
- ATP [cytosol] + H2O [cytosol] + Zinc [extracellular space] → ADP [cytosol] + H+ [cytosol] + Phosphate [cytosol] + Zinc [cytosol]. Zinc transport via ABC system (EC 3.6.3.5), encoded by k141_106_208 or k141_43_20 or k141_86_3 or k141_98_72 or (k141_27_53 and k141_43_20).
- Folate [extracellular space] → Folate [cytosol]. Facilitated diffusion, encoded by k141_32_1.
- R Acetoin [extracellular space] + ATP [cytosol] + H2O [cytosol] → R Acetoin [cytosol] + ADP [cytosol] + H+ [cytosol] + Phosphate [cytosol]. Acetoin transport via ABC system, encoded by k141_124_24 or (k141_116_113 and k141_32_1).
- R Acetoin [cytosol] + ATP [cytosol] + H2O [cytosol] → R Acetoin [extracellular space] + ADP [cytosol] + H+ [cytosol] + Phosphate [cytosol]. Acetoin efflux  via ABC system, encoded by k141_116_113 and k141_32_1.
- Co2+ [cytosol] ⇌ Co2+ [extracellular space]. Cobalt (Co+2) transport via diffusion (extracellular to cytoplasm), encoded by k141_103_2 or k141_21_19.
- ATP [cytosol] + Co2+ [extracellular space] + H2O [cytosol] → ADP [cytosol] + Co2+ [cytosol] + H+ [cytosol] + Phosphate [cytosol]. Cobalt transport via ABC system, encoded by k141_106_208 or k141_23_14 or k141_37_245 or k141_84_15.
- ATP [cytosol] + Copper [extracellular space] + H2O [cytosol] → ADP [cytosol] + Copper [cytosol] + H+ [cytosol] + Phosphate [cytosol]. Copper transport via ABC system (EC 3.6.3.4), encoded by k141_37_192.
- ATP [cytosol] + Copper [cytosol] + H2O [cytosol] → ADP [cytosol] + Copper [extracellular space] + H+ [cytosol] + Phosphate [cytosol]. Copper export via ATPase (EC 3.6.3.4), encoded by k141_37_192.
- L-Lactate [extracellular space] ⇌ L-Lactate [cytosol]. LACLt2, encoded by k141_50_57.
- 2 H+ [extracellular space] + L-Lactate [cytosol] + L-Malate [extracellular space] + Sodium [cytosol] → 2 H+ [cytosol] + L-Lactate [extracellular space] + L-Malate [cytosol] + Sodium [extracellular space]. Malate HNa lactate antiporter, encoded by k141_95_107.
- ATP [cytosol] + H2O [cytosol] + D-Methionine [extracellular space] → ADP [cytosol] + H+ [cytosol] + D-Methionine [cytosol] + Phosphate [cytosol]. D-methionine transport via ABC system, encoded by k141_113_7 or k141_124_24 or k141_48_5 or k141_50_135 or (k141_48_6 and k141_98_61).
- H+ [extracellular space] + D-Methionine [cytosol] → H+ [cytosol] + D-Methionine [extracellular space]. Methionine antiporter, encoded by k141_29_18.
- ATP [cytosol] + H2O [cytosol] + Magnesium [extracellular space] → ADP [cytosol] + H+ [cytosol] + Magnesium [cytosol] + Phosphate [cytosol]. Magnesium transport via ABC system (EC 3.6.3.2), encoded by k141_103_2 or k141_46_52.
- Magnesium [cytosol] ⇌ Magnesium [extracellular space]. Magnesium transport in/out via permease (no H+), encoded by k141_103_2 or k141_106_30 or k141_21_19 or k141_74_15.
- ATP [cytosol] + H2O [cytosol] + Manganese [extracellular space] → ADP [cytosol] + H+ [cytosol] + Manganese [cytosol] + Phosphate [cytosol]. Manganese transport via ABC system (EC 3.6.3.35), encoded by k141_109_7 or k141_43_20 or (k141_27_53 and k141_43_20).
- 2 H+ [extracellular space] + Manganese [cytosol] → 2 H+ [cytosol] + Manganese [extracellular space]. Mn2t, encoded by k141_102_59.
- H+ [extracellular space] + Manganese [extracellular space] → H+ [cytosol] + Manganese [cytosol]. Manganese transport in via proton symport, encoded by k141_102_59.
- ATP [cytosol] + H2O [cytosol] + Molybdate [extracellular space] → ADP [cytosol] + H+ [cytosol] + Molybdate [cytosol] + Phosphate [cytosol]. Molybdate transport via ABC system (EC 3.6.3.29), encoded by k141_105_2 or k141_97_21.
- ATP [cytosol] + H2O [cytosol] + Molybdate [cytosol] → ADP [cytosol] + H+ [cytosol] + Molybdate [extracellular space] + Phosphate [cytosol]. T06232b (EC 3.6.3.29), encoded by k141_105_2.
- ATP [cytosol] + H2O [cytosol] + Nickel [extracellular space] → ADP [cytosol] + H+ [cytosol] + Nickel [cytosol] + Phosphate [cytosol]. Nickel transport via ABC system (EC 3.6.3.24), encoded by k141_50_135.
- Nickel [cytosol] ⇌ Nickel [extracellular space]. Nickel transport in/out via permease(noH+), encoded by k141_21_19.
- ATP [cytosol] + H2O [cytosol] + D-Ribose [extracellular space] → ADP [cytosol] + H+ [cytosol] + Phosphate [cytosol] + D-Ribose [cytosol]. D-ribose transport via ABC system (EC 3.6.3.17), encoded by k141_113_7 or k141_71_27.
- ATP [cytosol] + H2O [cytosol] + D-Ribose [cytosol] → ADP [cytosol] + H+ [cytosol] + Phosphate [cytosol] + D-Ribose [extracellular space]. D ribose transport out via ABC system, encoded by k141_113_7.

Genes: k141_124_24, k141_116_113, k141_32_1, k141_23_14, k141_37_6, k141_46_138, k141_98_61, k141_106_132, k141_14_7, k141_28_8, k141_37_8, k141_22_26, k141_9_50, k141_86_3, k141_48_5, k141_50_135, k141_37_7, k141_103_2, k141_21_19, k141_106_208, k141_37_245, k141_84_15, k141_37_109, k141_37_192, k141_106_39, k141_105_2, k141_121_130, k141_70_36, k141_70_37, k141_76_8, k141_32_16, k141_43_20, k141_76_9, k141_15_34, k141_50_90, k141_46_435, k141_95_156, k141_133_54, k141_133_51, k141_98_83, k141_98_94, k141_50_43, k141_48_6, k141_48_7, k141_37_298, k141_50_30, k141_109_7, k141_71_3, k141_46_90, k141_40_38, k141_40_18, k141_51_1, k141_51_2, k141_51_3, k141_106_28, k141_50_57, k141_23_28, k141_95_107, k141_113_7, k141_29_18, k141_46_52, k141_106_30, k141_74_15, k141_27_53, k141_102_59, k141_97_21, k141_37_210, k141_37_211, k141_37_212, k141_37_214, k141_128_3, k141_119_7, k141_133_6, k141_94_21, k141_71_8, k141_128_34, k141_87_14, k141_87_15, k141_87_16, k141_87_17, k141_22_13, k141_113_2, k141_32_17, k141_32_18, k141_32_19, k141_71_27, k141_66_67, k141_124_32, k141_106_42, k141_116_121, k141_98_72